Pentose and glucuronate interconversions in Bacillus amyloliquefaciens XH7
Subsystem of AGORA2 Bacillus amyloliquefaciens XH7, a genome-scale metabolic model of Bacillus amyloliquefaciens XH7, version 2.01. It holds 7 reactions and 7 genes.

- L-arabinitol + Nicotinamide adenine dinucleotide phosphate <=> L-arabinose + proton + Nicotinamide adenine dinucleotide phosphate - reduced in the cytosol. L-arabinitol:NADP oxidoreductase (EC 1.1.1.21), encoded by BAXH7_RS13745 or BAXH7_RS01070 or BAXH7_RS16355.
- L-arabinose <=> L-Ribulose in the cytosol. L-arabinose isomerase (EC 5.3.1.4), encoded by BAXH7_RS13630.
- D-glucuronate <=> D-Fructuronate in the cytosol. glucuronate isomerase (D-glucuronate) (EC 5.3.1.12), encoded by BAXH7_RS10620.
- D-Galacturonate <=> D-Tagaturonate in the cytosol. glucuronate isomerase (D-galacturonate) (EC 5.3.1.12), encoded by BAXH7_RS10620.
- L-Ribulose 5-phosphate <=> D-xylulose 5-phosphate(2-) in the cytosol. L-ribulose-phosphate 4-epimerase (EC 5.1.3.4), encoded by BAXH7_RS13620.
- Water + 2 Nicotinamide adenine dinucleotide + UDPglucose <=> 3 proton + 2 Nicotinamide adenine dinucleotide - reduced + UDP-D-glucuronate in the cytosol. UDPglucoseNAD+ oxidoreductase (EC 1.1.1.22), no gene assigned.
- aldehydo-D-xylose <=> D-xylulose in the cytosol. xylose isomerase (EC 5.3.1.5), encoded by BAXH7_RS08105.

Genes: BAXH7_RS13745, BAXH7_RS01070, BAXH7_RS16355, BAXH7_RS13630, BAXH7_RS10620, BAXH7_RS13620, BAXH7_RS08105